Transport in an organism or community that the file does not name (part 1 of 2)
Subsystem of Model Exported from COBRA Toolbox (pwendering/COMMIT), a genome-scale metabolic model of an organism or community that the file does not name. It holds 321 reactions and 198 genes.
The model file names no subsystems; reactions are grouped by the subsystem or pathway that their identifiers have in BiGG, VMH, KEGG or MetaCyc, so a group may be only a fragment of its pathway.

reaction | equation | compartment | EC | gene rule | PMID
MNXR94675_e | 1,2-Diacyl-sn-glycerol (didodecanoyl, n-C12:0) [extracellular space] => 1,2-Diacyl-sn-glycerol (didodecanoyl, n-C12:0) [cytosol] | several | - | - | -
MNXR94676_e | 1,2-Diacyl-sn-glycerol (ditetradecanoyl, n-C14:0) [extracellular space] => 1,2-Diacyl-sn-glycerol (ditetradecanoyl, n-C14:0) [cytosol] | several | - | - | -
MNXR94677_e | 1,2-Diacyl-sn-glycerol (ditetradec-7-enoyl, n-C14:1) [extracellular space] => 1,2-Diacyl-sn-glycerol (ditetradec-7-enoyl, n-C14:1) [cytosol] | several | - | - | -
MNXR94678_e | 1,2-Diacyl-sn-glycerol (dihexadecanoyl, n-C16:0) [extracellular space] => 1,2-Diacyl-sn-glycerol (dihexadecanoyl, n-C16:0) [cytosol] | several | - | - | -
MNXR94679_e | 1,2-Diacyl-sn-glycerol (dihexadec-9-enoyl, n-C16:1) [extracellular space] => 1,2-Diacyl-sn-glycerol (dihexadec-9-enoyl, n-C16:1) [cytosol] | several | - | - | -
MNXR94680_e | 1,2-Diacyl-sn-glycerol (dioctadecanoyl, n-C18:0) [extracellular space] => 1,2-Diacyl-sn-glycerol (dioctadecanoyl, n-C18:0) [cytosol] | several | - | - | -
MNXR94681_e | 1,2-Diacyl-sn-glycerol (dioctadec-11-enoyl, n-C18:1) [extracellular space] => 1,2-Diacyl-sn-glycerol (dioctadec-11-enoyl, n-C18:1) [cytosol] | several | - | - | -
MNXR94745_e | 2-tetradec-7-enoyl-sn-glycerol 3-phosphate [extracellular space] => 2-tetradec-7-enoyl-sn-glycerol 3-phosphate [cytosol] | several | - | - | -
MNXR94747_e | 2-hexadec-9-enoyl-sn-glycerol 3-phosphate [extracellular space] => 2-hexadec-9-enoyl-sn-glycerol 3-phosphate [cytosol] | several | - | - | -
MNXR94750_e | 2-Acyl-sn-glycero-3-phosphoethanolamine (n-C12:0) [extracellular space] => 2-Acyl-sn-glycero-3-phosphoethanolamine (n-C12:0) [cytosol] | several | - | - | -
MNXR94751_e | 2-Acyl-sn-glycero-3-phosphoethanolamine (n-C14:0) [extracellular space] => 2-Acyl-sn-glycero-3-phosphoethanolamine (n-C14:0) [cytosol] | several | - | - | -
MNXR94752_e | 2-Acyl-sn-glycero-3-phosphoethanolamine (n-C14:1) [extracellular space] => 2-Acyl-sn-glycero-3-phosphoethanolamine (n-C14:1) [cytosol] | several | - | - | -
MNXR94753_e | 2-Acyl-sn-glycero-3-phosphoethanolamine (n-C16:0) [extracellular space] => 2-Acyl-sn-glycero-3-phosphoethanolamine (n-C16:0) [cytosol] | several | - | - | -
MNXR94754_e | 2-Acyl-sn-glycero-3-phosphoethanolamine (n-C16:1) [extracellular space] => 2-Acyl-sn-glycero-3-phosphoethanolamine (n-C16:1) [cytosol] | several | - | - | -
MNXR94755_e | 2-Acyl-sn-glycero-3-phosphoethanolamine (n-C18:0) [extracellular space] => 2-Acyl-sn-glycero-3-phosphoethanolamine (n-C18:0) [cytosol] | several | - | - | -
MNXR94756_e | 2-Acyl-sn-glycero-3-phosphoethanolamine (n-C18:1) [extracellular space] => 2-Acyl-sn-glycero-3-phosphoethanolamine (n-C18:1) [cytosol] | several | - | - | -
MNXR94764_e | 2-Acyl-sn-glycero-3-phosphoglycerol (n-C12:0) [extracellular space] => 2-Acyl-sn-glycero-3-phosphoglycerol (n-C12:0) [cytosol] | several | - | - | -
MNXR94765_e | 2-Acyl-sn-glycero-3-phosphoglycerol (n-C14:0) [extracellular space] => 2-Acyl-sn-glycero-3-phosphoglycerol (n-C14:0) [cytosol] | several | - | - | -
MNXR94766_e | 2-Acyl-sn-glycero-3-phosphoglycerol (n-C14:1) [extracellular space] => 2-Acyl-sn-glycero-3-phosphoglycerol (n-C14:1) [cytosol] | several | - | - | -
MNXR94767_e | 2-Acyl-sn-glycero-3-phosphoglycerol (n-C16:0) [extracellular space] => 2-Acyl-sn-glycero-3-phosphoglycerol (n-C16:0) [cytosol] | several | - | - | -
MNXR94768_e | 2-Acyl-sn-glycero-3-phosphoglycerol (n-C16:1) [extracellular space] => 2-Acyl-sn-glycero-3-phosphoglycerol (n-C16:1) [cytosol] | several | - | - | -
MNXR94769_e | 2-Acyl-sn-glycero-3-phosphoglycerol (n-C18:0) [extracellular space] => 2-Acyl-sn-glycero-3-phosphoglycerol (n-C18:0) [cytosol] | several | - | - | -
MNXR94770_e | 2-Acyl-sn-glycero-3-phosphoglycerol (n-C18:1) [extracellular space] => 2-Acyl-sn-glycero-3-phosphoglycerol (n-C18:1) [cytosol] | several | - | - | -
MNXR94970_e | H2O [cytosol] + ATP [cytosol] + L-alanine-D-glutamate-meso-2,6-diaminoheptanedioate [extracellular space] => H+ [cytosol] + ADP [cytosol] + Phosphate [cytosol] + L-alanine-D-glutamate-meso-2,6-diaminoheptanedioate [cytosol] | several | - | (Soil777|Soil777.peg.3689 and Soil777|Soil777.peg.3690) or (Soil777|Soil777.peg.3689 and Soil777|Soil777.peg.3690 and Soil777|Soil777.peg.3693) | -
MNXR95050_e | H2O [cytosol] + ATP [cytosol] + L-alanine-D-glutamate-meso-2,6-diaminoheptanedioate-D-alanine [extracellular space] => H+ [cytosol] + L-alanine-D-glutamate-meso-2,6-diaminoheptanedioate-D-alanine [cytosol] + ADP [cytosol] + Phosphate [cytosol] | several | - | (Soil777|Soil777.peg.3689 and Soil777|Soil777.peg.3690) or (Soil777|Soil777.peg.3689 and Soil777|Soil777.peg.3690 and Soil777|Soil777.peg.3693) | -
MNXR95549_e | H+ [extracellular space] + N-Acetyl-D-glucosamine(anhydrous)N-Acetylmuramyl-tetrapeptide [extracellular space] => H+ [cytosol] + N-Acetyl-D-glucosamine(anhydrous)N-Acetylmuramyl-tetrapeptide [cytosol] | several | - | - | -
MNXR95555_e | H+ [extracellular space] + N-Acetyl-D-glucosamine(anhydrous)N-Acetylmuramic acid [extracellular space] => H+ [cytosol] + N-Acetyl-D-glucosamine(anhydrous)N-Acetylmuramic acid [cytosol] | several | - | - | -
MNXR95677_e | H2O [cytosol] + ATP [cytosol] + D-Alanyl-D-alanine [extracellular space] => H+ [cytosol] + D-Alanyl-D-alanine [cytosol] + ADP [cytosol] + Phosphate [cytosol] | several | - | (Soil777|Soil777.peg.3582 and Soil777|Soil777.peg.3583) or (Soil777|Soil777.peg.3581 and Soil777|Soil777.peg.3582 and Soil777|Soil777.peg.3583) or (Soil777|Soil777.peg.3582 and Soil777|Soil777.peg.3583 and Soil777|Soil777.peg.3686) | -
MNXR96065_e | H2O [cytosol] + ATP [cytosol] + L-Asparagine [extracellular space] => H+ [cytosol] + L-Asparagine [cytosol] + ADP [cytosol] + Phosphate [cytosol] | several | - | - | -
MNXR96353_e | H+ [extracellular space] + Butyrate (n-C4:0) [extracellular space] <=> H+ [cytosol] + Butyrate (n-C4:0) [cytosol] | several | - | Soil777|Soil777.peg.1920 | -
MNXR96354_e | Butyrate (n-C4:0) [extracellular space] + Sodium [extracellular space] => Butyrate (n-C4:0) [cytosol] + Sodium [cytosol] | several | - | Soil777|Soil777.peg.2238 or Soil777|Soil777.peg.2242 | -
MNXR96370_e | Benzoate [extracellular space] <=> Benzoate [cytosol] | several | - | none (spontaneous) | -
MNXR96371_e | H+ [extracellular space] + Benzoate [extracellular space] => H+ [cytosol] + Benzoate [cytosol] | several | - | Soil777|Soil777.peg.3050 | -
MNXR96656_e | H2O [cytosol] + ATP [cytosol] + Cys-Gly [extracellular space] => H+ [cytosol] + Cys-Gly [cytosol] + ADP [cytosol] + Phosphate [cytosol] | several | - | (Soil777|Soil777.peg.3582 and Soil777|Soil777.peg.3583) or (Soil777|Soil777.peg.3581 and Soil777|Soil777.peg.3582 and Soil777|Soil777.peg.3583) or (Soil777|Soil777.peg.3582 and Soil777|Soil777.peg.3583 and Soil777|Soil777.peg.3686) | -
MNXR96691_e | H2O [cytosol] + ATP [cytosol] + Choline [extracellular space] => H+ [cytosol] + ADP [cytosol] + Phosphate [cytosol] + Choline [cytosol] | several | - | Soil777|Soil777.peg.1480 or Soil777|Soil777.peg.1642 or Soil777|Soil777.peg.552 or Soil777|Soil777.peg.638 or (Soil777|Soil777.peg.1480 and Soil777|Soil777.peg.1481 and Soil777|Soil777.peg.1482) | -
MNXR96692_c | H+ [extracellular space] + Choline [extracellular space] <=> H+ [cytosol] + Choline [cytosol] | several | - | Soil777|Soil777.peg.4379 or Soil777|Soil777.peg.1638 | -
MNXR96810_e | CO2 [extracellular space] <=> CO2 [cytosol] | several | - | none (spontaneous) | -
MNXR96863_e | Carbon monoxide [cytosol] <=> Carbon monoxide [extracellular space] | several | - | - | -
MNXR96905_e | H2O [cytosol] + ATP [cytosol] + L-Carnitine [extracellular space] => H+ [cytosol] + L-Carnitine [cytosol] + ADP [cytosol] + Phosphate [cytosol] | several | - | Soil777|Soil777.peg.1480 or Soil777|Soil777.peg.1642 or Soil777|Soil777.peg.638 or (Soil777|Soil777.peg.1480 and Soil777|Soil777.peg.1481 and Soil777|Soil777.peg.1482) | -
MNXR96907_e | H+ [extracellular space] + L-Carnitine [extracellular space] <=> H+ [cytosol] + L-Carnitine [cytosol] | several | - | - | -
MNXR96902_e | H2O [cytosol] + ATP [cytosol] + D-Carnitine [extracellular space] => H+ [cytosol] + D-Carnitine [cytosol] + ADP [cytosol] + Phosphate [cytosol] | several | - | Soil777|Soil777.peg.1636 or (Soil777|Soil777.peg.1635 and Soil777|Soil777.peg.1636) | -
MNXR96903_e | H+ [extracellular space] + D-Carnitine [extracellular space] <=> H+ [cytosol] + D-Carnitine [cytosol] | several | - | - | -
MNXR97031_e | 2 H+ [cytosol] + Ubiquinol-8 [cytosol] + 0.5 O2 [cytosol] => H2O [cytosol] + Ubiquinone-8 [cytosol] + 2 H+ [extracellular space] | several | - | Soil777|Soil777.peg.2872 and Soil777|Soil777.peg.2873 and Soil777|Soil777.peg.2874 | -
MNXR99144_e | CoA [cytosol] + ATP [cytosol] + H+ [extracellular space] + Dodecanoate (n-C12:0) [extracellular space] => H+ [cytosol] + Diphosphate [cytosol] + AMP [cytosol] + Dodecanoyl-CoA (n-C12:0CoA) [cytosol] | several | - | Soil777|Soil777.peg.1302 or Soil777|Soil777.peg.2953 or Soil777|Soil777.peg.3065 or Soil777|Soil777.peg.4258 | -
MNXR99147_e | CoA [cytosol] + ATP [cytosol] + H+ [extracellular space] + Tetradecanoate (n-C14:0) [extracellular space] => H+ [cytosol] + Diphosphate [cytosol] + AMP [cytosol] + Tetradecanoyl-CoA (n-C14:0CoA) [cytosol] | several | - | Soil777|Soil777.peg.1302 or Soil777|Soil777.peg.2953 or Soil777|Soil777.peg.3065 or Soil777|Soil777.peg.4258 | -
MNXR99149_e | CoA [cytosol] + ATP [cytosol] + H+ [extracellular space] + Tetradecenoate (n-C14:1) [extracellular space] => H+ [cytosol] + Diphosphate [cytosol] + AMP [cytosol] + Tetradecenoyl-CoA (n-C14:1CoA) [cytosol] | several | - | Soil777|Soil777.peg.1302 or Soil777|Soil777.peg.2953 or Soil777|Soil777.peg.3065 or Soil777|Soil777.peg.4258 | -
MNXR99155_e | CoA [cytosol] + ATP [cytosol] + H+ [extracellular space] + Hexadecanoate (n-C16:0) [extracellular space] => H+ [cytosol] + Diphosphate [cytosol] + AMP [cytosol] + Palmitoyl-CoA (n-C16:0CoA) [cytosol] | several | - | Soil777|Soil777.peg.1302 or Soil777|Soil777.peg.2953 or Soil777|Soil777.peg.3065 or Soil777|Soil777.peg.4258 | -
MNXR99158_e | CoA [cytosol] + ATP [cytosol] + H+ [extracellular space] + Hexadecenoate (n-C16:1) [extracellular space] => H+ [cytosol] + Diphosphate [cytosol] + AMP [cytosol] + Hexadecenoyl-CoA (n-C16:1CoA) [cytosol] | several | - | Soil777|Soil777.peg.1302 or Soil777|Soil777.peg.2953 or Soil777|Soil777.peg.3065 or Soil777|Soil777.peg.4258 | -
MNXR99167_e | CoA [cytosol] + ATP [cytosol] + H+ [extracellular space] + Octadecanoate (n-C18:0) [extracellular space] => H+ [cytosol] + Diphosphate [cytosol] + AMP [cytosol] + Stearoyl-CoA (n-C18:0CoA) [cytosol] | several | - | Soil777|Soil777.peg.1302 or Soil777|Soil777.peg.2953 or Soil777|Soil777.peg.3065 or Soil777|Soil777.peg.4258 | -
MNXR99173_e | CoA [cytosol] + ATP [cytosol] + H+ [extracellular space] + Octadecenoate (n-C18:1) [extracellular space] => H+ [cytosol] + Diphosphate [cytosol] + AMP [cytosol] + Octadecenoyl-CoA (n-C18:1CoA) [cytosol] | several | - | Soil777|Soil777.peg.1302 or Soil777|Soil777.peg.2953 or Soil777|Soil777.peg.3065 or Soil777|Soil777.peg.4258 | -
MNXR99525_e | H2O [cytosol] + ATP [cytosol] + Fe3+ [extracellular space] => H+ [cytosol] + Fe3+ [cytosol] + ADP [cytosol] + Phosphate [cytosol] | several | - | Soil777|Soil777.peg.2895 or Soil777|Soil777.peg.4420 | -
MNXR99513_e | H2O [cytosol] + GTP [cytosol] + Fe3+ [extracellular space] => H+ [cytosol] + Fe3+ [cytosol] + GDP [cytosol] + Phosphate [cytosol] | several | - | Soil777|Soil777.peg.695 | -
MNXR100314_e | H2O [cytosol] + ATP [cytosol] + Glycine betaine [extracellular space] => H+ [cytosol] + Glycine betaine [cytosol] + ADP [cytosol] + Phosphate [cytosol] | several | - | Soil777|Soil777.peg.1480 or Soil777|Soil777.peg.1642 or Soil777|Soil777.peg.552 or Soil777|Soil777.peg.638 or (Soil777|Soil777.peg.1635 and Soil777|Soil777.peg.1636) or (Soil777|Soil777.peg.1480 and Soil777|Soil777.peg.1481 and Soil777|Soil777.peg.1482) or (Soil777|Soil777.peg.1635 and Soil777|Soil777.peg.1636 and Soil777|Soil777.peg.1637) | -
MNXR100315_e | H+ [extracellular space] + Glycine betaine [extracellular space] <=> H+ [cytosol] + Glycine betaine [cytosol] | several | - | Soil777|Soil777.peg.1638 | -
MNXR100320_e | H2O [cytosol] + ATP [cytosol] + Glycerol 3-phosphate [extracellular space] => H+ [cytosol] + Glycerol 3-phosphate [cytosol] + ADP [cytosol] + Phosphate [cytosol] | several | - | Soil777|Soil777.peg.2127 or Soil777|Soil777.peg.3459 or (Soil777|Soil777.peg.3457 and Soil777|Soil777.peg.3459) | -
MNXR100343_e | Glycerol [cytosol] <=> Glycerol [extracellular space] | several | - | none (spontaneous) | -
MNXR98641_e | H2O [extracellular space] <=> H2O [cytosol] | several | - | Soil777|Soil777.peg.1263 (can also be spontaneous) | -
MNXR100583_e | H+ [extracellular space] + Hexadecanoate (n-C16:0) [extracellular space] => H+ [cytosol] + Hexadecanoate (n-C16:0) [cytosol] | several | - | Soil777|Soil777.peg.3523 | -
MNXR100644_e | H2O [cytosol] + ATP [cytosol] + L-Histidine [extracellular space] => H+ [cytosol] + L-Histidine [cytosol] + ADP [cytosol] + Phosphate [cytosol] | several | - | Soil777|Soil777.peg.3094 | -
MNXR100645_e | H+ [extracellular space] + L-Histidine [extracellular space] <=> H+ [cytosol] + L-Histidine [cytosol] | several | - | - | -
MNXR101054_e | H2O [cytosol] + ATP [cytosol] + L-Leucine [extracellular space] => H+ [cytosol] + L-Leucine [cytosol] + ADP [cytosol] + Phosphate [cytosol] | several | - | (Soil777|Soil777.peg.1151 and Soil777|Soil777.peg.2288) or (Soil777|Soil777.peg.1151 and Soil777|Soil777.peg.2288 and Soil777|Soil777.peg.2795) or (Soil777|Soil777.peg.1721 and Soil777|Soil777.peg.2791 and Soil777|Soil777.peg.2792 and Soil777|Soil777.peg.4175) | -
MNXR101056_e | L-Leucine [extracellular space] + Sodium [extracellular space] <=> L-Leucine [cytosol] + Sodium [cytosol] | several | - | - | -
MNXR101731_e | 2 Undecaprenyl-diphospho-N-acetylmuramoyl-(N-acetylglucosamine)-L-ala-D-glu-meso-2,6-diaminopimeloyl-D-ala-D-ala [cytosol] => 2 H+ [cytosol] + 2 Undecaprenyl diphosphate [cytosol] + Two linked disacharide pentapeptide murein units (uncrosslinked, middle of chain) [extracellular space] | several | - | Soil777|Soil777.peg.1956 or Soil777|Soil777.peg.1966 or Soil777|Soil777.peg.2211 or Soil777|Soil777.peg.84 | -
MNXR101732_e | Two linked disacharide pentapeptide murein units (uncrosslinked, middle of chain) [extracellular space] + Undecaprenyl-diphospho-N-acetylmuramoyl-(N-acetylglucosamine)-L-ala-D-glu-meso-2,6-diaminopimeloyl-D-ala-D-ala [cytosol] => H+ [cytosol] + Undecaprenyl diphosphate [cytosol] + Three linked disacharide pentapeptide murein units (uncrosslinked, middle of chain) [extracellular space] | several | - | Soil777|Soil777.peg.1966 | -
MNXR101802_e | H2O [cytosol] + Sodium [cytosol] + ATP [cytosol] => H+ [cytosol] + ADP [cytosol] + Phosphate [cytosol] + Sodium [extracellular space] | several | - | Soil777|Soil777.peg.4302 | -
MNXR101873_e | 4.5 H+ [cytosol] + NADH [cytosol] + Ubiquinone-8 [cytosol] => Ubiquinol-8 [cytosol] + NAD+ [cytosol] + 3.5 H+ [extracellular space] | several | - | Soil777|Soil777.peg.9 | -
MNXR101875_e | 3.8 H+ [cytosol] + NADH [cytosol] + 2-Demethylmenaquinone 8 [cytosol] => 2-Demethylmenaquinol 8 [cytosol] + NAD+ [cytosol] + 2.8 H+ [extracellular space] | several | - | Soil777|Soil777.peg.9 | -
MNXR101878_e | 4 H+ [cytosol] + NADH [cytosol] + Ubiquinone-8 [cytosol] + Sodium [cytosol] => Ubiquinol-8 [cytosol] + NAD+ [cytosol] + 3 H+ [extracellular space] + Sodium [extracellular space] | several | - | Soil777|Soil777.peg.1305 | -
MNXR101803_e | Sodium [cytosol] + H+ [extracellular space] => H+ [cytosol] + Sodium [extracellular space] | several | - | Soil777|Soil777.peg.1552 or Soil777|Soil777.peg.1918 or Soil777|Soil777.peg.2189 or Soil777|Soil777.peg.2236 or Soil777|Soil777.peg.3326 or Soil777|Soil777.peg.6 or Soil777|Soil777.peg.7 or Soil777|Soil777.peg.8 or Soil777|Soil777.peg.9 or (Soil777|Soil777.peg.4 and Soil777|Soil777.peg.9) or (Soil777|Soil777.peg.6 and Soil777|Soil777.peg.9) or (Soil777|Soil777.peg.4 and Soil777|Soil777.peg.6 and Soil777|Soil777.peg.9) | -
MNXR101991_e | H2O [cytosol] + ATP [cytosol] + Nitrate [extracellular space] => H+ [cytosol] + Nitrate [cytosol] + ADP [cytosol] + Phosphate [cytosol] | several | - | Soil777|Soil777.peg.2430 | -
MNXR101986_e | 2 H+ [cytosol] + Ubiquinol-8 [cytosol] + Nitrate [cytosol] => Nitrite [cytosol] + H2O [cytosol] + Ubiquinone-8 [cytosol] + 2 H+ [extracellular space] | several | - | Soil777|Soil777.peg.1028 and Soil777|Soil777.peg.1029 and Soil777|Soil777.peg.1030 and Soil777|Soil777.peg.1031 | -
MNXR101912_e | Nitrite [cytosol] => Nitrite [extracellular space] | several | - | Soil777|Soil777.peg.1027 or Soil777|Soil777.peg.982 | -
MNXR101984_e | H+ [extracellular space] + Nitrite [extracellular space] <=> H+ [cytosol] + Nitrite [cytosol] | several | - | - | -
MNXR101995_e | Nitrite [cytosol] + Nitrate [extracellular space] => Nitrate [cytosol] + Nitrite [extracellular space] | several | - | Soil777|Soil777.peg.1027 | -
MNXR101988_e | 2 H+ [cytosol] + Nitrate [cytosol] + Menaquinol 8 [cytosol] => Nitrite [cytosol] + H2O [cytosol] + Menaquinone 8 [cytosol] + 2 H+ [extracellular space] | several | - | Soil777|Soil777.peg.1028 and Soil777|Soil777.peg.1029 and Soil777|Soil777.peg.1030 and Soil777|Soil777.peg.1031 | -
MNXR99638_e | Succinate [cytosol] + Menaquinone 8 [cytosol] + 2 H+ [extracellular space] => 2 H+ [cytosol] + Menaquinol 8 [cytosol] + Fumarate [cytosol] | several | - | Soil777|Soil777.peg.1272 and Soil777|Soil777.peg.1273 and Soil777|Soil777.peg.1274 | -
MNXR97032_e | 2 H+ [cytosol] + Menaquinol 8 [cytosol] + 0.5 O2 [cytosol] => H2O [cytosol] + Menaquinone 8 [cytosol] + 2 H+ [extracellular space] | several | - | Soil777|Soil777.peg.2872 and Soil777|Soil777.peg.2873 and Soil777|Soil777.peg.2874 | -
MNXR101874_e | 3 H+ [cytosol] + NADH [cytosol] + Menaquinone 8 [cytosol] => Menaquinol 8 [cytosol] + NAD+ [cytosol] + 2 H+ [extracellular space] | several | - | Soil777|Soil777.peg.9 | -
MNXR138201_e | H+ [cytosol] + Menaquinol 8 [cytosol] + 2 Ferricytochrome c C42H52FeN8O6S2 [cytosol] => Menaquinone 8 [cytosol] + 3 H+ [extracellular space] + 2 Ferrocytochrome C [cytosol] | several | - | Soil777|Soil777.peg.233 | -
MNXR138189_e | 4 H+ [cytosol] + 0.5 O2 [cytosol] + 2 Ferrocytochrome C [cytosol] => H2O [cytosol] + 2 H+ [extracellular space] + 2 Ferricytochrome c C42H52FeN8O6S2 [cytosol] | several | - | - | -
MNXR96965_e | 2 H+ [cytosol] + Ubiquinol [cytosol] + 2 Ferricytochrome c C42H52FeN8O6S2 [cytosol] => Ubiquinone [cytosol] + 2 H+ [extracellular space] + 2 Ferrocytochrome c C42H53FeN8O6S2 [cytosol] | several | - | Soil777|Soil777.peg.166 and Soil777|Soil777.peg.167 and Soil777|Soil777.peg.168 | -
export_MNXM5749 | Ferricytochrome c C42H52FeN8O6S2 [cytosol] => MNXM5749 [extracellular space] | several | - | - | -
export_MNXM746 | Ferrocytochrome C [cytosol] => a reduced c-type cytochrome [extracellular space] | several | - | - | -
export_MNXM93 | Fumarate [cytosol] => MNXM93 [extracellular space] | several | - | - | -
MNXR102059_e | 2 H+ [cytosol] + Menaquinol 7 [cytosol] + Nitrate [cytosol] => Nitrite [cytosol] + Menaquinone 7 [cytosol] + H2O [cytosol] + 2 H+ [extracellular space] | several | - | Soil777|Soil777.peg.983 | -
MNXR101993_c | H+ [extracellular space] + Nitrate [extracellular space] <=> H+ [cytosol] + Nitrate [cytosol] | several | - | Soil777|Soil777.peg.1027 or Soil777|Soil777.peg.982 | -
MNXR102090_e | O2 [extracellular space] <=> O2 [cytosol] | several | - | none (spontaneous) | -
MNXR102304_e | H2O [cytosol] + ATP [cytosol] + 1,2-didodecanoyl-sn-glycerol 3-phosphate [cytosol] => H+ [cytosol] + ADP [cytosol] + Phosphate [cytosol] + 1,2-didodecanoyl-sn-glycerol 3-phosphate [extracellular space] | several | - | Soil777|Soil777.peg.2685 or Soil777|Soil777.peg.3245 | -
MNXR102305_e | H2O [cytosol] + ATP [cytosol] + 1,2-ditetradecanoyl-sn-glycerol 3-phosphate [cytosol] => H+ [cytosol] + ADP [cytosol] + Phosphate [cytosol] + 1,2-ditetradecanoyl-sn-glycerol 3-phosphate [extracellular space] | several | - | Soil777|Soil777.peg.2685 or Soil777|Soil777.peg.3245 | -
MNXR102306_e | H2O [cytosol] + ATP [cytosol] + 1,2-ditetradec-7-enoyl-sn-glycerol 3-phosphate [cytosol] => H+ [cytosol] + ADP [cytosol] + Phosphate [cytosol] + 1,2-ditetradec-7-enoyl-sn-glycerol 3-phosphate [extracellular space] | several | - | Soil777|Soil777.peg.2685 or Soil777|Soil777.peg.3245 | -
MNXR102307_e | 1,2-dihexadecanoyl-sn-glycerol 3-phosphate [cytosol] + H2O [cytosol] + ATP [cytosol] => H+ [cytosol] + ADP [cytosol] + Phosphate [cytosol] + 1,2-dihexadecanoyl-sn-glycerol 3-phosphate [extracellular space] | several | - | Soil777|Soil777.peg.2685 or Soil777|Soil777.peg.3245 | -
MNXR102308_e | H2O [cytosol] + ATP [cytosol] + 1,2-dihexadec-9-enoyl-sn-glycerol 3-phosphate [cytosol] => H+ [cytosol] + ADP [cytosol] + Phosphate [cytosol] + 1,2-dihexadec-9-enoyl-sn-glycerol 3-phosphate [extracellular space] | several | - | Soil777|Soil777.peg.2685 or Soil777|Soil777.peg.3245 | -
MNXR102309_e | H2O [cytosol] + ATP [cytosol] + 1,2-dioctadecanoyl-sn-glycerol 3-phosphate [cytosol] => H+ [cytosol] + ADP [cytosol] + Phosphate [cytosol] + 1,2-dioctadecanoyl-sn-glycerol 3-phosphate [extracellular space] | several | - | Soil777|Soil777.peg.2685 or Soil777|Soil777.peg.3245 | -
MNXR102310_e | H2O [cytosol] + ATP [cytosol] + 1,2-dioctadec-11-enoyl-sn-glycerol 3-phosphate [cytosol] => H+ [cytosol] + ADP [cytosol] + Phosphate [cytosol] + 1,2-dioctadec-11-enoyl-sn-glycerol 3-phosphate [extracellular space] | several | - | Soil777|Soil777.peg.2685 or Soil777|Soil777.peg.3245 | -
MNXR102441_e | H2O [cytosol] + Phosphatidylethanolamine (didodecanoyl, n-C12:0) [cytosol] + ATP [cytosol] => H+ [cytosol] + ADP [cytosol] + Phosphate [cytosol] + Phosphatidylethanolamine (didodecanoyl, n-C12:0) [extracellular space] | several | - | Soil777|Soil777.peg.2685 or Soil777|Soil777.peg.3245 | -
MNXR102442_e | H2O [cytosol] + Phosphatidylethanolamine (ditetradecanoyl, n-C14:0) [cytosol] + ATP [cytosol] => H+ [cytosol] + ADP [cytosol] + Phosphate [cytosol] + Phosphatidylethanolamine (ditetradecanoyl, n-C14:0) [extracellular space] | several | - | Soil777|Soil777.peg.2685 or Soil777|Soil777.peg.3245 | -
MNXR102443_e | H2O [cytosol] + ATP [cytosol] + Phosphatidylethanolamine (ditetradec-7-enoyl, n-C14:1) [cytosol] => H+ [cytosol] + ADP [cytosol] + Phosphate [cytosol] + Phosphatidylethanolamine (ditetradec-7-enoyl, n-C14:1) [extracellular space] | several | - | Soil777|Soil777.peg.2685 or Soil777|Soil777.peg.3245 | -
MNXR102444_e | H2O [cytosol] + ATP [cytosol] + Phosphatidylethanolamine (dihexadecanoyl, n-C16:0) [cytosol] => H+ [cytosol] + ADP [cytosol] + Phosphate [cytosol] + Phosphatidylethanolamine (dihexadecanoyl, n-C16:0) [extracellular space] | several | - | Soil777|Soil777.peg.2685 or Soil777|Soil777.peg.3245 | -
MNXR102445_e | H2O [cytosol] + ATP [cytosol] + Phosphatidylethanolamine (dihexadec-9enoyl, n-C16:1) [cytosol] => H+ [cytosol] + ADP [cytosol] + Phosphate [cytosol] + Phosphatidylethanolamine (dihexadec-9enoyl, n-C16:1) [extracellular space] | several | - | Soil777|Soil777.peg.2685 or Soil777|Soil777.peg.3245 | -
MNXR102450_e | H2O [cytosol] + ATP [cytosol] + Phosphatidylethanolamine (dioctadecanoyl, n-C18:0) [cytosol] => H+ [cytosol] + ADP [cytosol] + Phosphate [cytosol] + Phosphatidylethanolamine (dioctadecanoyl, n-C18:0) [extracellular space] | several | - | Soil777|Soil777.peg.2685 or Soil777|Soil777.peg.3245 | -
MNXR102459_e | H2O [cytosol] + Phosphatidylethanolamine (dioctadec-11-enoyl, n-C18:1) [cytosol] + ATP [cytosol] => H+ [cytosol] + ADP [cytosol] + Phosphate [cytosol] + Phosphatidylethanolamine (dioctadec-11-enoyl, n-C18:1) [extracellular space] | several | - | Soil777|Soil777.peg.2685 or Soil777|Soil777.peg.3245 | -
MNXR102516_e | Phosphatidylglycerol (didodecanoyl, n-C12:0) [cytosol] + H2O [cytosol] + ATP [cytosol] => H+ [cytosol] + ADP [cytosol] + Phosphate [cytosol] + Phosphatidylglycerol (didodecanoyl, n-C12:0) [extracellular space] | several | - | Soil777|Soil777.peg.2685 or Soil777|Soil777.peg.3245 | -
MNXR102517_e | H2O [cytosol] + ATP [cytosol] + Phosphatidylglycerol (ditetradecanoyl, n-C14:0) [cytosol] => H+ [cytosol] + ADP [cytosol] + Phosphate [cytosol] + Phosphatidylglycerol (ditetradecanoyl, n-C14:0) [extracellular space] | several | - | Soil777|Soil777.peg.2685 or Soil777|Soil777.peg.3245 | -
MNXR102518_e | H2O [cytosol] + Phosphatidylglycerol (ditetradec-7-enoyl, n-C14:1) [cytosol] + ATP [cytosol] => H+ [cytosol] + ADP [cytosol] + Phosphate [cytosol] + Phosphatidylglycerol (ditetradec-7-enoyl, n-C14:1) [extracellular space] | several | - | Soil777|Soil777.peg.2685 or Soil777|Soil777.peg.3245 | -
MNXR102519_e | H2O [cytosol] + ATP [cytosol] + Phosphatidylglycerol (dihexadecanoyl, n-C16:0) [cytosol] => H+ [cytosol] + ADP [cytosol] + Phosphate [cytosol] + Phosphatidylglycerol (dihexadecanoyl, n-C16:0) [extracellular space] | several | - | Soil777|Soil777.peg.2685 or Soil777|Soil777.peg.3245 | -
MNXR102520_e | H2O [cytosol] + ATP [cytosol] + Phosphatidylglycerol (dihexadec-9-enoyl, n-C16:1) [cytosol] => H+ [cytosol] + ADP [cytosol] + Phosphate [cytosol] + Phosphatidylglycerol (dihexadec-9-enoyl, n-C16:1) [extracellular space] | several | - | Soil777|Soil777.peg.2685 or Soil777|Soil777.peg.3245 | -
MNXR102521_e | H2O [cytosol] + ATP [cytosol] + Phosphatidylglycerol (dioctadecanoyl, n-C18:0) [cytosol] => H+ [cytosol] + ADP [cytosol] + Phosphate [cytosol] + Phosphatidylglycerol (dioctadecanoyl, n-C18:0) [extracellular space] | several | - | Soil777|Soil777.peg.2685 or Soil777|Soil777.peg.3245 | -
MNXR102524_e | Phosphatidylglycerol (dioctadec-11-enoyl, n-C18:1) [cytosol] + H2O [cytosol] + ATP [cytosol] => H+ [cytosol] + ADP [cytosol] + Phosphate [cytosol] + Phosphatidylglycerol (dioctadec-11-enoyl, n-C18:1) [extracellular space] | several | - | Soil777|Soil777.peg.2685 or Soil777|Soil777.peg.3245 | -
MNXR102550_e | H2O [cytosol] + ATP [cytosol] + Phosphatidylglycerophosphate (didodecanoyl, n-C12:0) [cytosol] => H+ [cytosol] + ADP [cytosol] + Phosphate [cytosol] + Phosphatidylglycerophosphate (didodecanoyl, n-C12:0) [extracellular space] | several | - | Soil777|Soil777.peg.2685 or Soil777|Soil777.peg.3245 | -
MNXR102551_e | H2O [cytosol] + ATP [cytosol] + Phosphatidylglycerophosphate (ditetradecanoyl, n-C14:0) [cytosol] => H+ [cytosol] + ADP [cytosol] + Phosphate [cytosol] + Phosphatidylglycerophosphate (ditetradecanoyl, n-C14:0) [extracellular space] | several | - | Soil777|Soil777.peg.2685 or Soil777|Soil777.peg.3245 | -
MNXR102552_e | H2O [cytosol] + ATP [cytosol] + Phosphatidylglycerophosphate (ditetradec-7-enoyl, n-C14:1) [cytosol] => H+ [cytosol] + ADP [cytosol] + Phosphate [cytosol] + Phosphatidylglycerophosphate (ditetradec-7-enoyl, n-C14:1) [extracellular space] | several | - | Soil777|Soil777.peg.2685 or Soil777|Soil777.peg.3245 | -
MNXR102553_e | H2O [cytosol] + ATP [cytosol] + Phosphatidylglycerophosphate (dihexadecanoyl, n-C16:0) [cytosol] => H+ [cytosol] + ADP [cytosol] + Phosphate [cytosol] + Phosphatidylglycerophosphate (dihexadecanoyl, n-C16:0) [extracellular space] | several | - | Soil777|Soil777.peg.2685 or Soil777|Soil777.peg.3245 | -
MNXR102554_e | H2O [cytosol] + ATP [cytosol] + Phosphatidylglycerophosphate (dihexadec-9-enoyl, n-C16:1) [cytosol] => H+ [cytosol] + ADP [cytosol] + Phosphate [cytosol] + Phosphatidylglycerophosphate (dihexadec-9-enoyl, n-C16:1) [extracellular space] | several | - | Soil777|Soil777.peg.2685 or Soil777|Soil777.peg.3245 | -
MNXR102555_e | H2O [cytosol] + ATP [cytosol] + Phosphatidylglycerophosphate (dioctadecanoyl, n-C18:0) [cytosol] => H+ [cytosol] + ADP [cytosol] + Phosphate [cytosol] + Phosphatidylglycerophosphate (dioctadecanoyl, n-C18:0) [extracellular space] | several | - | Soil777|Soil777.peg.2685 or Soil777|Soil777.peg.3245 | -
MNXR102558_e | H2O [cytosol] + ATP [cytosol] + Phosphatidylglycerophosphate (dioctadec-11-enoyl, n-C18:1) [cytosol] => H+ [cytosol] + ADP [cytosol] + Phosphate [cytosol] + Phosphatidylglycerophosphate (dioctadec-11-enoyl, n-C18:1) [extracellular space] | several | - | Soil777|Soil777.peg.2685 or Soil777|Soil777.peg.3245 | -
MNXR102624_e | H2O [cytosol] + Protoheme [cytosol] + ATP [cytosol] => H+ [cytosol] + ADP [cytosol] + Phosphate [cytosol] + Protoheme [extracellular space] | several | - | Soil777|Soil777.peg.1746 | -
MNXR102870_e | H2O [cytosol] + ATP [cytosol] + Phosphate [extracellular space] => H+ [cytosol] + ADP [cytosol] + 2 Phosphate [cytosol] | several | - | Soil777|Soil777.peg.2707 or Soil777|Soil777.peg.887 or (Soil777|Soil777.peg.885 and Soil777|Soil777.peg.886 and Soil777|Soil777.peg.887) | -
MNXR102872_e | H+ [extracellular space] + Phosphate [extracellular space] <=> H+ [cytosol] + Phosphate [cytosol] | several | - | Soil777|Soil777.peg.889 | -
MNXR100808_e | Diphosphate [cytosol] + H2O [cytosol] => 2 Phosphate [cytosol] + H+ [extracellular space] | several | - | Soil777|Soil777.peg.2259 | -
MNXR103385_e | H+ [extracellular space] + Pyruvate [extracellular space] <=> H+ [cytosol] + Pyruvate [cytosol] | several | - | Soil777|Soil777.peg.690 | -
MNXR101363_c | Phosphoenolpyruvate [cytosol] + Maltose [extracellular space] <=> Pyruvate [cytosol] + maltose 6 phosphate [cytosol] | several | - | Soil777|Soil777.peg.2434 | -
MNXR104643_c | Phosphoenolpyruvate [cytosol] + Sucrose [extracellular space] <=> 6 Phosphosucrose [cytosol] + Pyruvate [cytosol] | several | - | Soil777|Soil777.peg.2434 | -
MNXR104290_c | Phosphoenolpyruvate [cytosol] + D-Sorbitol [extracellular space] <=> Pyruvate [cytosol] + Sorbitol 6 phosphate [cytosol] | several | - | Soil777|Soil777.peg.2434 | -
MNXR100237_c | Phosphoenolpyruvate [cytosol] + D-Glucose [extracellular space] <=> D-Glucose 6-phosphate [cytosol] + Pyruvate [cytosol] | several | - | Soil777|Soil777.peg.2434 | -
MNXR103387_e | Pyruvate [extracellular space] + Sodium [extracellular space] => Pyruvate [cytosol] + Sodium [cytosol] | several | - | Soil777|Soil777.peg.2238 or Soil777|Soil777.peg.2242 | -
MNXR104291_e | H+ [extracellular space] + D-Sorbitol [extracellular space] => H+ [cytosol] + D-Sorbitol [cytosol] | several | - | - | -
MNXR104351_e | H2O [cytosol] + ATP [cytosol] + L-Serine [extracellular space] => H+ [cytosol] + L-Serine [cytosol] + ADP [cytosol] + Phosphate [cytosol] | several | - | Soil777|Soil777.peg.1720 and Soil777|Soil777.peg.1722 and Soil777|Soil777.peg.4177 | -
MNXR104352_e | H+ [extracellular space] + L-Serine [extracellular space] <=> H+ [cytosol] + L-Serine [cytosol] | several | - | - | -
MNXR104639_e | H2O [cytosol] + ATP [cytosol] + Sucrose [extracellular space] => H+ [cytosol] + Sucrose [cytosol] + ADP [cytosol] + Phosphate [cytosol] | several | - | Soil777|Soil777.peg.515 and Soil777|Soil777.peg.516 | -
MNXR104805_e | NADH [cytosol] + NADP+ [cytosol] + 2 H+ [extracellular space] => 2 H+ [cytosol] + NADPH [cytosol] + NAD+ [cytosol] | several | - | Soil777|Soil777.peg.2131 and Soil777|Soil777.peg.2132 | -
MNXR138862_e | H2O [cytosol] + ATP [cytosol] + Thiamin [extracellular space] => H+ [cytosol] + Thiamin [cytosol] + ADP [cytosol] + Phosphate [cytosol] | several | - | Soil777|Soil777.peg.1455 and Soil777|Soil777.peg.1456 | -
MNXR138863_c | H+ [extracellular space] + Thiamin [extracellular space] <=> H+ [cytosol] + Thiamin [cytosol] | several | - | Soil777|Soil777.peg.370 | -